Benzoate degradation - Shigella boydii Sb227 (serotype 4)
KEGG pathway sbo00362
Organism: Shigella boydii Sb227 (serotype 4) (Prokaryotes > Bacteria > Enterobacteria > Shigella)
Genes are placed on KEGG's reference pathway by orthology. The organism may not use every step.
Class: Metabolism > Xenobiotics biodegradation and metabolism

Reactions
- 3-Oxoadipyl-CoA => Succinyl-CoA + Acetyl-CoA. Succinyl-CoA + Acetyl-CoA <=> CoA + 3-Oxoadipyl-CoA (R00829, EC 2.3.1.16). Catalysed by acetyl-CoA acyltransferase: SBO_2380, fadA (SBO_3857).
- 3-Hydroxypimeloyl-CoA => 3-Oxopimeloyl-CoA. 3-Hydroxypimeloyl-CoA + NAD+ <=> 3-Oxopimeloyl-CoA + NADH + H+ (R05305, EC 1.1.1.35). Catalysed by 3-hydroxyacyl-CoA dehydrogenase / enoyl-CoA hydratase / 3-hydroxybutyryl-CoA epimerase: SBO_2379.
- 3-Oxopimeloyl-CoA => Glutaryl-CoA. 3-Oxopimeloyl-CoA + CoA <=> Glutaryl-CoA + Acetyl-CoA (R05586, EC 2.3.1.16). Catalysed by acetyl-CoA acyltransferase: SBO_2380, fadA.
- Crotonoyl-CoA => (S)-3-Hydroxybutanoyl-CoA. (S)-3-Hydroxybutanoyl-CoA <=> Crotonoyl-CoA + H2O (R03026, EC 4.2.1.17). Catalysed by 3-hydroxyacyl-CoA dehydrogenase / enoyl-CoA hydratase / 3-hydroxybutyryl-CoA epimerase: SBO_2379.
- Acetoacetyl-CoA => Acetyl-CoA. 2 Acetyl-CoA <=> CoA + Acetoacetyl-CoA (R00238, EC 2.3.1.16, 2.3.1.9). Catalysed by acetyl-CoA C-acetyltransferase: yqeF (SBO_2736); acetyl-CoA acyltransferase: SBO_2380, fadA.
